Path2Models BMID000000141528: One carbon pool by folate
Organism: Rickettsia prowazekii str. Chernikova
9 reactions and 5 genes.
The model assigns no subsystems; reactions are grouped by the KEGG pathway of their KEGG reaction, so a group may be only a fragment of its pathway. Arrows are two-way because the pipeline did not curate directions.

1. 5,10-methylenetetrahydrofolate,NADPH:dUMP C-methyltransferase, EC 2.1.1.148
   H(+) + (6R)-5,10-methylenetetrahydrofolate + dUMP + NADPH <-> dTMP + NADP(+) + (6S)-5,6,7,8-tetrahydrofolate  (intracellular)
   Genes: thyX

2. 5,10-methylenetetrahydrofolate:NADP+ oxidoreductase, EC 1.5.1.5
   (6R)-5,10-methylenetetrahydrofolate + NADP(+) <-> (6R)-5,10-methenyltetrahydrofolate + NADPH  (intracellular)
   Genes: folD

3. 5,10-Methenyltetrahydrofolate 5-hydrolase (decyclizing), EC 3.5.4.9, 6.3.4.3
   H2O + (6R)-5,10-methenyltetrahydrofolate <-> H(+) + 10-formyltetrahydrofolate(2-)  (intracellular)
   Genes: folD

4. 10-Formyltetrahydrofolate:L-methionyl-tRNA N-formyltransferase, EC 2.1.2.9
   (6S)-5,6,7,8-tetrahydrofolate + N-formylmethionyl-tRNA(fMet) <-> 10-formyltetrahydrofolate(2-) + Met-tRNA(Met)  (intracellular)
   Genes: fmt

5. 5-Formyltetrahydrofolate cyclo-ligase (ADP-forming), EC 6.3.3.2
   H(+) + ATP + 5-Formyltetrahydrofolate <-> H(+) + (6R)-5,10-methenyltetrahydrofolate + ADP + phosphate  (intracellular)
   Genes: M9W_RS02340

6. 5,10-methylenetetrahydrofolate:NAD+ oxidoreductase, EC 1.5.1.15, 1.5.1.5
   (6R)-5,10-methylenetetrahydrofolate + NAD(+) <-> NADH(2-) + (6R)-5,10-methenyltetrahydrofolate  (intracellular)
   Genes: folD

7. 5,10-Methylenetetrahydrofolate:glycine hydroxymethyltransferase, EC 2.1.2.1
   (6R)-5,10-methylenetetrahydrofolate + H2O + glycine <-> L-serine + (6S)-5,6,7,8-tetrahydrofolate  (intracellular)
   Genes: glyA

8. 5,10-Methylenetetrahydrofolate:D-alanine 2-hydroxymethyltransferase, EC 2.1.2.7
   D-alanine zwitterion + (6R)-5,10-methylenetetrahydrofolate + H2O <-> 2-methylserine zwitterion + (6S)-5,6,7,8-tetrahydrofolate  (intracellular)
   Genes: glyA

9. S-aminomethyldihydrolipoylprotein:(6S)-tetrahydrofolate aminomethyltransferase (ammonia-forming), EC 2.1.2.10
   NH4(+) + dihydrolipoylprotein + (6R)-5,10-methylenetetrahydrofolate <-> (6S)-5,6,7,8-tetrahydrofolate + S(8)-aminomethyldihydrolipoylprotein  (intracellular)
   Genes: glyA